A KEGG organism pathway
Organism: Altererythrobacter sp. N1 (Prokaryotes > Bacteria > Alphaproteobacteria > Altererythrobacter)
Projected from a reference pathway through KEGG orthologs, so not all of it need apply to this organism.
Only part of this genome's gene assignments is listed here.

[Reaction sequence 1]
1) GDP-mannose => GDP-4-dehydro-6-deoxy-D-mannose. GDP-mannose <=> GDP-4-dehydro-6-deoxy-D-mannose + H2O (R00888, EC 4.2.1.47). Catalysed by GDPmannose 4,6-dehydratase: gmd (LBX01_00660).
2) GDP-4-dehydro-6-deoxy-D-mannose => GDP-L-fucose. GDP-L-fucose + NADP+ <=> GDP-4-dehydro-6-deoxy-D-mannose + NADPH + H+ (R05692, EC 1.1.1.271). Catalysed by GDP-L-fucose synthase: LBX01_00655.

[Further reactions]
- D-Fructose 6-phosphate <=> D-Mannose 6-phosphate. D-Mannose 6-phosphate <=> D-Fructose 6-phosphate (R00772, EC 5.3.1.8). Catalysed by mannose-6-phosphate isomerase: LBX01_07220.
- D-Fructose 1,6-bisphosphate => D-Fructose 6-phosphate. D-Fructose 1,6-bisphosphate + H2O <=> D-Fructose 6-phosphate + Orthophosphate (R00762, EC 3.1.3.11). Catalysed by fructose-1,6-bisphosphatase II / sedoheptulose-1,7-bisphosphatase: glpX (LBX01_06135).
- D-Glyceraldehyde 3-phosphate <=> Glycerone phosphate (R01015, EC 5.3.1.1). Catalysed by triosephosphate isomerase (TIM): tpiA (LBX01_12060).
- L-Rhamnonate => 2-Dehydro-3-deoxy-L-rhamnonate. L-Rhamnonate <=> 2-Dehydro-3-deoxy-L-rhamnonate + H2O (R03774, EC 4.2.1.90). Catalysed by L-rhamnonate dehydratase: rhmD (LBX01_05125).
- D-Allose 6-phosphate <=> D-Allulose 6-phosphate (R09030, EC 5.3.1.6). Catalysed by ribose 5-phosphate isomerase B: rpiB (LBX01_12360).

This pathway is Fructose and mannose metabolism - Altererythrobacter sp. N1.
KEGG pathway altn00051
Class: Metabolism > Carbohydrate metabolism

[Modules complete in this genome]
- GDP-L-Fuc biosynthesis, GDP-Man => GDP-L-Fuc (M01016)
- GDP-Man biosynthesis, Fru-6P => GDP-Man (M01000)
